# Arginine and proline metabolism - Bacillus sp. 1NLA3E
KEGG pathway baci00330
Organism: Bacillus sp. 1NLA3E (Prokaryotes > Bacteria > Bacilli > Bacillus)
Genes are placed on KEGG's reference pathway by orthology. The organism may not use every step.
Class: Metabolism > Amino acid metabolism

[Polyamine biosynthesis, arginine => agmatine => putrescine => spermidine (module M00133, complete in this genome)]
(1) L-Arginine => Agmatine. L-Arginine <=> Agmatine + CO2 (R00566, EC 4.1.1.19). Catalysed by arginine decarboxylase: B1NLA3E_05765.
(2) Agmatine => Putrescine. Agmatine + H2O <=> Putrescine + Urea (R01157, EC 3.5.3.11). Catalysed by agmatinase: B1NLA3E_21705.
(3) New starting compound: S-Adenosyl-L-methionine => S-Adenosylmethioninamine. S-Adenosyl-L-methionine + H+ <=> S-Adenosylmethioninamine + CO2 (R00178, EC 4.1.1.50). Catalysed by S-adenosylmethionine decarboxylase: B1NLA3E_12305.
(4) S-Adenosylmethioninamine + Putrescine => Spermidine. S-Adenosylmethioninamine + Putrescine <=> 5'-Methylthioadenosine + Spermidine (R01920, EC 2.5.1.16). Catalysed by spermidine synthase: B1NLA3E_03285, speE (B1NLA3E_10735), B1NLA3E_21710.

[Proline metabolism (module M00972, complete in this genome)]
(1) L-Ornithine <=> L-Glutamate 5-semialdehyde. L-Ornithine + 2-Oxoglutarate <=> L-Glutamate 5-semialdehyde + L-Glutamate (R00667, EC 2.6.1.13). Catalysed by ornithine--oxo-acid transaminase: rocD (B1NLA3E_18515).
(2) L-Glutamate 5-semialdehyde <=> (S)-1-Pyrroline-5-carboxylate. L-Glutamate 5-semialdehyde <=> (S)-1-Pyrroline-5-carboxylate + H2O (R03314). Non-enzymatic.
(3) (S)-1-Pyrroline-5-carboxylate <=> L-Proline. L-Proline + NAD+ <=> (S)-1-Pyrroline-5-carboxylate + NADH + H+ (R01248, EC 1.5.1.2). Catalysed by pyrroline-5-carboxylate reductase: B1NLA3E_08780, B1NLA3E_15255. Alternatively: L-Proline + NADP+ <=> (S)-1-Pyrroline-5-carboxylate + NADPH + H+ (R01251, EC 1.5.1.2). Catalysed by pyrroline-5-carboxylate reductase: B1NLA3E_08780, B1NLA3E_15255.
(4) L-Proline => (S)-1-Pyrroline-5-carboxylate. L-Proline + Quinone <=> (S)-1-Pyrroline-5-carboxylate + Hydroquinone (R01253, EC 1.5.5.2). Catalysed by proline dehydrogenase: B1NLA3E_18830.

[Proline biosynthesis, glutamate => proline (module M00015, complete in this genome)]
(1) L-Glutamate => L-Glutamyl 5-phosphate. ATP + L-Glutamate <=> ADP + L-Glutamyl 5-phosphate (R00239, EC 2.7.2.11). Catalysed by glutamate 5-kinase: B1NLA3E_10295.
(2) L-Glutamyl 5-phosphate => L-Glutamate 5-semialdehyde. L-Glutamate 5-semialdehyde + Orthophosphate + NADP+ <=> L-Glutamyl 5-phosphate + NADPH + H+ (R03313, EC 1.2.1.41). Catalysed by glutamate-5-semialdehyde dehydrogenase: B1NLA3E_10300.
(3) L-Glutamate 5-semialdehyde <=> (S)-1-Pyrroline-5-carboxylate. L-Glutamate 5-semialdehyde <=> (S)-1-Pyrroline-5-carboxylate + H2O (R03314). Non-enzymatic.
(4) (S)-1-Pyrroline-5-carboxylate <=> L-Proline. Reaction R01251 (B1NLA3E_08780, B1NLA3E_15255), as in step 3 of module M00972.

[Further reactions]
  L-Glutamate 5-semialdehyde => L-Glutamate. L-Glutamate 5-semialdehyde + NADP+ + H2O <=> L-Glutamate + NADPH + H+ (R13148, EC 1.2.1.88). Catalysed by 1-pyrroline-5-carboxylate dehydrogenase: B1NLA3E_01640.
  L-Arginine => L-Ornithine. L-Arginine + H2O <=> L-Ornithine + Urea (R00551, EC 3.5.3.1). Catalysed by arginase: B1NLA3E_00770.
  N(omega)-Hydroxyarginine => Nitric oxide. 2 N(omega)-Hydroxyarginine + Reduced flavodoxin + 2 Oxygen <=> 2 L-Citrulline + 2 Nitric oxide + Oxidized flavodoxin + 2 H2O (R11713, EC 1.14.14.47). Catalysed by nitric-oxide synthase, bacterial: B1NLA3E_08360.
  L-Arginine => N(omega)-Hydroxyarginine. 2 L-Arginine + 2 Reduced flavodoxin + 2 Oxygen <=> 2 N(omega)-Hydroxyarginine + 2 Oxidized flavodoxin + 2 H2O (R11712, EC 1.14.14.47). Catalysed by nitric-oxide synthase, bacterial: B1NLA3E_08360.
  Putrescine => 4-Aminobutyraldehyde. Putrescine + Pyruvate <=> 4-Aminobutyraldehyde + L-Alanine (R08714, EC 2.6.1.113). Catalysed by putrescine---pyruvate transaminase: B1NLA3E_08555, B1NLA3E_08595.
  Agmatine => N1-[(S)-3-amino-3-carboxypropyl]agmatine. N1-[(S)-3-amino-3-carboxypropyl]agmatine + NADP+ + H2O <=> Agmatine + L-Aspartate 4-semialdehyde + NADPH + H+ (R13291, EC 1.5.1.55). Catalysed by carboxyaminopropylagmatine dehydrogenase: B1NLA3E_11330.
  N1-[(S)-3-amino-3-carboxypropyl]agmatine => N1-(3-Aminopropyl)agmatine. N1-[(S)-3-amino-3-carboxypropyl]agmatine <=> N1-(3-Aminopropyl)agmatine + CO2 (R13284, EC 4.1.1.127). Catalysed by carboxyaminopropylagmatine decarboxylase: B1NLA3E_11335.
  N-Methylhydantoin <=> N-Carbamoylsarcosine. ATP + N-Methylhydantoin + 2 H2O <=> ADP + Orthophosphate + N-Carbamoylsarcosine (R03187, EC 3.5.2.14). Catalysed by N-methylhydantoinase A: B1NLA3E_09210; N-methylhydantoinase B: B1NLA3E_09215.
  L-Glutamate 5-semialdehyde => L-Glutamate. L-Glutamate 5-semialdehyde + NAD+ + H2O <=> L-Glutamate + NADH + H+ (R00245, EC 1.2.1.88). Catalysed by 1-pyrroline-5-carboxylate dehydrogenase: B1NLA3E_01640.
  (S)-1-Pyrroline-5-carboxylate => L-Glutamate. (S)-1-Pyrroline-5-carboxylate + NAD+ + 2 H2O <=> L-Glutamate + NADH + H+ (R00707, EC 1.2.1.88). Catalysed by 1-pyrroline-5-carboxylate dehydrogenase: B1NLA3E_01640.
  L-1-Pyrroline-3-hydroxy-5-carboxylate => Hydroxyproline. Hydroxyproline + NAD+ <=> L-1-Pyrroline-3-hydroxy-5-carboxylate + NADH + H+ (R03291, EC 1.5.1.2). Catalysed by pyrroline-5-carboxylate reductase: B1NLA3E_08780, B1NLA3E_15255.
  L-1-Pyrroline-3-hydroxy-5-carboxylate => Hydroxyproline. Hydroxyproline + NADP+ <=> L-1-Pyrroline-3-hydroxy-5-carboxylate + NADPH + H+ (R03293, EC 1.5.1.2). Catalysed by pyrroline-5-carboxylate reductase: B1NLA3E_08780, B1NLA3E_15255.
  L-4-Hydroxyglutamate semialdehyde => L-erythro-4-Hydroxyglutamate. L-erythro-4-Hydroxyglutamate + NADH + H+ <=> L-4-Hydroxyglutamate semialdehyde + NAD+ + H2O (R05051, EC 1.2.1.88). Catalysed by 1-pyrroline-5-carboxylate dehydrogenase: B1NLA3E_01640.
  L-erythro-4-Hydroxyglutamate => (4R)-4-Hydroxy-2-oxoglutarate. L-erythro-4-Hydroxyglutamate + 2-Oxoglutarate <=> (4R)-4-Hydroxy-2-oxoglutarate + L-Glutamate (R05052, EC 2.6.1.1). Catalysed by aspartate aminotransferase: B1NLA3E_14650.
  L-erythro-4-Hydroxyglutamate => (4R)-4-Hydroxy-2-oxoglutarate. D-Aspartate + (4R)-4-Hydroxy-2-oxoglutarate <=> Oxaloacetate + L-erythro-4-Hydroxyglutamate (R05053, EC 2.6.1.21). Catalysed by D-alanine transaminase: B1NLA3E_17535.
  L-1-Pyrroline-3-hydroxy-5-carboxylate => L-erythro-4-Hydroxyglutamate. L-1-Pyrroline-3-hydroxy-5-carboxylate + NAD+ + 2 H2O <=> L-erythro-4-Hydroxyglutamate + NADH + H+ (R04444, EC 1.2.1.88). Catalysed by 1-pyrroline-5-carboxylate dehydrogenase: B1NLA3E_01640.
  L-1-Pyrroline-3-hydroxy-5-carboxylate => L-erythro-4-Hydroxyglutamate. L-1-Pyrroline-3-hydroxy-5-carboxylate + NADP+ + 2 H2O <=> L-erythro-4-Hydroxyglutamate + NADPH + H+ (R04445, EC 1.2.1.88). Catalysed by 1-pyrroline-5-carboxylate dehydrogenase: B1NLA3E_01640.
  D-Proline => 5-Aminopentanoate. 5-Aminopentanoate <=> D-Proline (R02825, EC 1.21.4.1). Catalysed by D-proline reductase (dithiol) PrdB: B1NLA3E_03255.
  Peptide => L-Proline. Peptide + H2O <=> L-Proline + Peptide (R00135, EC 3.4.11.5). Catalysed by proline iminopeptidase: B1NLA3E_11115.

[Other genes on the map]
  B1NLA3E_08980: amine oxidase [K03334; EC 1.4.3.2]

[Modules complete in this genome]
  Polyamine biosynthesis, arginine => agmatine => putrescine => spermidine (M00133)
  Proline biosynthesis, glutamate => proline (M00015)
  Proline degradation, proline => glutamate (M00970)
  Proline metabolism (M00972)
